P1_D9 (Mvgnu/glyclact): Alternate Carbon source
Organism: an organism or community that the file does not name
3 reactions and 3 genes.
The model file names no subsystems; reactions are grouped by the subsystem or pathway that their identifiers have in BiGG, VMH, KEGG or MetaCyc, so a group may be only a fragment of its pathway.

1. D Galactosamine transport via PEPPyr  periplasm
   D Galactosamine C6H13NO5 [periplasm] + Phosphoenolpyruvate [cytosol] => D Galactosamine 6 phosphate C6H14NO8P [cytosol] + Pyruvate [cytosol]
   Genes: CLLMHNFB_01766
   MetaNetX MNXR99932

2. N Acetyl D Galactosamine 6 phosphate isomerase, EC 5.3.1.-
   D Galactosamine 6 phosphate C6H14NO8P + H2O => Ammonium + D-Tagatose 6-phosphate  (cytosol)
   Genes: CLLMHNFB_01440
   Rhea 47680, 47681; KEGG R08365; MetaNetX MNXR99931

3. Raffinose hydrolase, EC 3.2.1.26
   H2O + Raffinose => D-Fructose + Melibiose  (periplasm)
   Genes: CLLMHNFB_00983
   MetaNetX MNXR143330

Genes: CLLMHNFB_01440, CLLMHNFB_01766, CLLMHNFB_00983